modelPP_EST (edkerk/pcSecYeastSpecies): Reactions with no subsystem (part 6 of 129)
Organism: Komagataella phaffii GS115
18090 reactions and 849 genes.

reaction | equation | compartment | EC | gene rule | PMID
PRPPS_no_3_rvs: phosphoribosylpyrophosphate synthetase | H+ + AMP + 5-Phospho-alpha-D-ribose 1-diphosphate → ATP + alpha-D-Ribose 5-phosphate | cytoplasm | - | PAS_chr1-1_0436 | -
RPI_no_1_fwd: ribose-5-phosphate isomerase | alpha-D-Ribose 5-phosphate → D-Ribulose 5-phosphate | cytoplasm | - | PAS_chr4_0212 | -
RPI_no_2_rvs: ribose-5-phosphate isomerase | D-Ribulose 5-phosphate → alpha-D-Ribose 5-phosphate | cytoplasm | - | PAS_chr4_0213 | -
RPI_no_2_fwd: ribose-5-phosphate isomerase | alpha-D-Ribose 5-phosphate → D-Ribulose 5-phosphate | cytoplasm | - | PAS_chr4_0213 | -
TKT1_no_1_fwd: transketolase | alpha-D-Ribose 5-phosphate + D-Xylulose 5-phosphate → Glyceraldehyde 3-phosphate + Sedoheptulose 7-phosphate | cytoplasm | - | PAS_chr1-4_0150 | -
TKT1_no_2_rvs: transketolase | Glyceraldehyde 3-phosphate + Sedoheptulose 7-phosphate → alpha-D-Ribose 5-phosphate + D-Xylulose 5-phosphate | cytoplasm | - | PAS_chr3_0834 | -
TKT1_no_2_fwd: transketolase | alpha-D-Ribose 5-phosphate + D-Xylulose 5-phosphate → Glyceraldehyde 3-phosphate + Sedoheptulose 7-phosphate | cytoplasm | - | PAS_chr3_0834 | -
TKT1_no_3_rvs: transketolase | Glyceraldehyde 3-phosphate + Sedoheptulose 7-phosphate → alpha-D-Ribose 5-phosphate + D-Xylulose 5-phosphate | cytoplasm | - | PAS_chr3_0832 | -
TKT1_no_3_fwd: transketolase | alpha-D-Ribose 5-phosphate + D-Xylulose 5-phosphate → Glyceraldehyde 3-phosphate + Sedoheptulose 7-phosphate | cytoplasm | - | PAS_chr3_0832 | -
TKT2_no_1_rvs: transketolase | D-Fructose 6-phosphate + Glyceraldehyde 3-phosphate → D-Xylulose 5-phosphate + D-Erythrose 4-phosphate | cytoplasm | - | PAS_chr1-4_0150 | -
TKT2_no_1_fwd: transketolase | D-Xylulose 5-phosphate + D-Erythrose 4-phosphate → D-Fructose 6-phosphate + Glyceraldehyde 3-phosphate | cytoplasm | - | PAS_chr1-4_0150 | -
TKT2_no_2_rvs: transketolase | D-Fructose 6-phosphate + Glyceraldehyde 3-phosphate → D-Xylulose 5-phosphate + D-Erythrose 4-phosphate | cytoplasm | - | PAS_chr3_0834 | -
TKT2_no_2_fwd: transketolase | D-Xylulose 5-phosphate + D-Erythrose 4-phosphate → D-Fructose 6-phosphate + Glyceraldehyde 3-phosphate | cytoplasm | - | PAS_chr3_0834 | -
TKT2_no_3_rvs: transketolase | D-Fructose 6-phosphate + Glyceraldehyde 3-phosphate → D-Xylulose 5-phosphate + D-Erythrose 4-phosphate | cytoplasm | - | PAS_chr3_0832 | -
TKT2_no_3_fwd: transketolase | D-Xylulose 5-phosphate + D-Erythrose 4-phosphate → D-Fructose 6-phosphate + Glyceraldehyde 3-phosphate | cytoplasm | - | PAS_chr3_0832 | -
TPI_no_1_rvs: triose-phosphate isomerase | Glyceraldehyde 3-phosphate → Dihydroxyacetone phosphate | cytoplasm | - | PAS_chr3_0951 | -
GAT2_PP_no_1_fwd: glycerol 3-phosphate acyltransferase (glycerone phosphate), yeast-specific | Dihydroxyacetone phosphate + Average acyl-CoA → CoA + 1-Acyl-glycerone 3-phosphate, yeast-specific | cytoplasm | - | PAS_chr1-3_0081 | -
ADHAPR_PP_no_1_fwd: acyldihydroxyacetonephosphate reductase, yeast-specific | H+ + NADPH + 1-Acyl-glycerone 3-phosphate, yeast-specific → NADP + 1-Acyl-sn-glycerol 3-phosphate | cytoplasm | - | PAS_chr2-2_0063 | -
GAT2_PP_no_2_fwd: glycerol 3-phosphate acyltransferase (glycerone phosphate), yeast-specific | Dihydroxyacetone phosphate + Average acyl-CoA → CoA + 1-Acyl-glycerone 3-phosphate, yeast-specific | cytoplasm | - | PAS_chr3_0073 | -
TPI_no_1_fwd: triose-phosphate isomerase | Dihydroxyacetone phosphate → Glyceraldehyde 3-phosphate | cytoplasm | - | PAS_chr3_0951 | -
PFK_3_no_1_fwd: phosphofructokinase (s7p) | ATP + Sedoheptulose 7-phosphate → H+ + ADP + Sedoheptulose 1,7-bisphosphate | cytoplasm | - | PAS_chr1-4_0047 and PAS_chr2-1_0402 | -
PRPPS_no_4_rvs: phosphoribosylpyrophosphate synthetase | H+ + AMP + 5-Phospho-alpha-D-ribose 1-diphosphate → ATP + alpha-D-Ribose 5-phosphate | cytoplasm | - | PAS_chr1-1_0006 | -
UPPRT_no_1_fwd: uracil phosphoribosyltransferase | 5-Phospho-alpha-D-ribose 1-diphosphate + Uracil → Diphosphate + UMP | cytoplasm | - | PAS_chr1-1_0262 | -
PGL_no_2_fwd: 6-phosphogluconolactonase | H2O + 6-phospho-D-glucono-1,5-lactone → H+ + 6-Phospho-D-gluconate | cytoplasm | - | PAS_chr3_1126 | -
PGI_no_1_fwd: glucose-6-phosphate isomerase | alpha-D-Glucose 6-phosphate → D-Fructose 6-phosphate | cytoplasm | - | PAS_chr3_0456 | -
PGMT_no_1_rvs: phosphoglucomutase | alpha-D-Glucose 6-phosphate → alpha-D-Glucose 1-phosphate | cytoplasm | - | PAS_chr1-4_0264 | -
PGMT_no_1_fwd: phosphoglucomutase | alpha-D-Glucose 1-phosphate → alpha-D-Glucose 6-phosphate | cytoplasm | - | PAS_chr1-4_0264 | -
PGMT_no_2_rvs: phosphoglucomutase | alpha-D-Glucose 6-phosphate → alpha-D-Glucose 1-phosphate | cytoplasm | - | PAS_chr2-1_0771 | -
PGMT_no_2_fwd: phosphoglucomutase | alpha-D-Glucose 1-phosphate → alpha-D-Glucose 6-phosphate | cytoplasm | - | PAS_chr2-1_0771 | -
TRE6PS_no_1_fwd: alpha,alpha-trehalose-phosphate synthase (UDP-forming) | UDP-glucose + alpha-D-Glucose 6-phosphate → H+ + UDP + alpha,alpha'-Trehalose 6-phosphate | cytoplasm | - | PAS_c131_0017 and PAS_chr1-3_0054 and PAS_chr2-1_0739 | -
TRE6PP_no_1_fwd: trehalose-phosphatase | H2O + alpha,alpha'-Trehalose 6-phosphate → Phosphate + Trehalose | cytoplasm | - | PAS_c131_0017 and PAS_chr1-3_0054 and PAS_chr2-1_0739 | -
TREH_no_1_fwd: alpha,alpha-trehalase | H2O + Trehalose → 2 D-Glucose | cytoplasm | - | PAS_chr4_0816 | -
GLUK_no_1_fwd: Glucokinase | D-Glucose + ATP → H+ + ADP + beta-D-glucose 6-phosphate | cytoplasm | - | PAS_chr4_0624 | -
HEX1_no_1_fwd: hexokinase (D-glucose:ATP) | D-Glucose + ATP → H+ + ADP + alpha-D-Glucose 6-phosphate | cytoplasm | - | PAS_chr3_1192 | -
HEX1_no_2_fwd: hexokinase (D-glucose:ATP) | D-Glucose + ATP → H+ + ADP + alpha-D-Glucose 6-phosphate | cytoplasm | - | PAS_chr4_0624 | -
HEX1_no_3_fwd: hexokinase (D-glucose:ATP) | D-Glucose + ATP → H+ + ADP + alpha-D-Glucose 6-phosphate | cytoplasm | - | PAS_chr1-4_0447 | -
HEX1_no_4_fwd: hexokinase (D-glucose:ATP) | D-Glucose + ATP → H+ + ADP + alpha-D-Glucose 6-phosphate | cytoplasm | - | PAS_chr1-4_0561 | -
PMANM_no_1_rvs: phosphomannomutase | D-Mannose 6-phosphate → D-Mannose 1-phosphate | cytoplasm | - | PAS_chr2-2_0053 | -
MAN1PT2_no_1_fwd: mannose-1-phosphate guanylyltransferase (GDP) | H+ + GDP + D-Mannose 1-phosphate → Phosphate + GDP-D-mannose | cytoplasm | - | PAS_chr2-1_0093 | -
MAN1PT2_no_1_rvs: mannose-1-phosphate guanylyltransferase (GDP) | Phosphate + GDP-D-mannose → H+ + GDP + D-Mannose 1-phosphate | cytoplasm | - | PAS_chr2-1_0093 | -
MAN1PT2_no_2_fwd: mannose-1-phosphate guanylyltransferase (GDP) | H+ + GDP + D-Mannose 1-phosphate → Phosphate + GDP-D-mannose | cytoplasm | - | PAS_chr3_0870 | -
MAN1PT2_no_2_rvs: mannose-1-phosphate guanylyltransferase (GDP) | Phosphate + GDP-D-mannose → H+ + GDP + D-Mannose 1-phosphate | cytoplasm | - | PAS_chr3_0870 | -
MAN1PT_no_1_fwd: mannose-1-phosphate guanylyltransferase | H+ + GTP + D-Mannose 1-phosphate → Diphosphate + GDP-D-mannose | cytoplasm | - | PAS_chr2-1_0093 | -
MAN1PT_no_2_fwd: mannose-1-phosphate guanylyltransferase | H+ + GTP + D-Mannose 1-phosphate → Diphosphate + GDP-D-mannose | cytoplasm | - | PAS_chr3_0870 | -
PMANM_no_1_fwd: phosphomannomutase | D-Mannose 1-phosphate → D-Mannose 6-phosphate | cytoplasm | - | PAS_chr2-2_0053 | -
HEX4_no_2_fwd: hexokinase (D-mannose:ATP) | ATP + D-Mannose → H+ + ADP + D-Mannose 6-phosphate | cytoplasm | - | PAS_chr4_0624 | -
HEX4_no_3_fwd: hexokinase (D-mannose:ATP) | ATP + D-Mannose → H+ + ADP + D-Mannose 6-phosphate | cytoplasm | - | PAS_chr1-4_0447 | -
HEX4_no_4_fwd: hexokinase (D-mannose:ATP) | ATP + D-Mannose → H+ + ADP + D-Mannose 6-phosphate | cytoplasm | - | PAS_chr1-4_0561 | -
HEX7_no_2_fwd: hexokinase (D-fructose:ATP) | ATP + D-Fructose → H+ + ADP + D-Fructose 6-phosphate | cytoplasm | - | PAS_chr4_0624 | -
HEX7_no_3_fwd: hexokinase (D-fructose:ATP) | ATP + D-Fructose → H+ + ADP + D-Fructose 6-phosphate | cytoplasm | - | PAS_chr1-4_0447 | -
HEX7_no_4_fwd: hexokinase (D-fructose:ATP) | ATP + D-Fructose → H+ + ADP + D-Fructose 6-phosphate | cytoplasm | - | PAS_chr1-4_0561 | -
SBTK6_no_1_fwd: D-Glucitol:NAD+ 2-oxidoreductase | ATP + D-Sorbitol → H+ + ADP + D-Sorbitol 6-phosphate | cytoplasm | - | PAS_chr3_1192 | -
SBTK6_no_2_fwd: D-Glucitol:NAD+ 2-oxidoreductase | ATP + D-Sorbitol → H+ + ADP + D-Sorbitol 6-phosphate | cytoplasm | - | PAS_chr4_0624 | -
SBTK6_no_3_fwd: D-Glucitol:NAD+ 2-oxidoreductase | ATP + D-Sorbitol → H+ + ADP + D-Sorbitol 6-phosphate | cytoplasm | - | PAS_chr1-4_0447 | -
SBTK6_no_4_fwd: D-Glucitol:NAD+ 2-oxidoreductase | ATP + D-Sorbitol → H+ + ADP + D-Sorbitol 6-phosphate | cytoplasm | - | PAS_chr1-4_0561 | -
13BGH_no_2_fwd: Endo-1,3-beta-glucan glucohydrase | H2O + 1,3-beta-D-Glucan → D-Glucose | cytoplasm | - | PAS_chr2-1_0454 | -
13BGH_no_3_fwd: Endo-1,3-beta-glucan glucohydrase | H2O + 1,3-beta-D-Glucan → D-Glucose | cytoplasm | - | PAS_chr4_0692 | -
13BGH_no_4_fwd: Endo-1,3-beta-glucan glucohydrase | H2O + 1,3-beta-D-Glucan → D-Glucose | cytoplasm | - | PAS_chr1-4_0426 | -
13GS_no_2_fwd: 1,3-beta-glucan synthase | UDP-glucose → H+ + UDP + 1,3-beta-D-Glucan | cytoplasm | - | PAS_chr1-3_0225 and PAS_chr3_0602 | -
13GS_no_3_fwd: 1,3-beta-glucan synthase | UDP-glucose → H+ + UDP + 1,3-beta-D-Glucan | cytoplasm | - | PAS_chr2-1_0263 and PAS_chr3_0602 | -
13GS_no_4_fwd: 1,3-beta-glucan synthase | UDP-glucose → H+ + UDP + 1,3-beta-D-Glucan | cytoplasm | - | PAS_chr2-1_0661 and PAS_chr3_0602 | -
13GS_no_5_fwd: 1,3-beta-glucan synthase | UDP-glucose → H+ + UDP + 1,3-beta-D-Glucan | cytoplasm | - | PAS_chr1-3_0226 | -
13GS_no_6_fwd: 1,3-beta-glucan synthase | UDP-glucose → H+ + UDP + 1,3-beta-D-Glucan | cytoplasm | - | PAS_chr3_0184 | -
GALU_no_1_rvs: UTP-glucose-1-phosphate uridylyltransferase | Diphosphate + UDP-glucose → H+ + UTP + alpha-D-Glucose 1-phosphate | cytoplasm | - | PAS_chr1-3_0122 | -
NDPK2_no_1_rvs: nucleoside-diphosphate kinase (ATP:UDP) | ADP + UTP → ATP + UDP | cytoplasm | - | PAS_chr2-2_0059 | -
UTPH1_no_1_fwd: UTP diphosphohydrolase | 2 H2O + UTP → 2 H+ + 2 Phosphate + UMP | cytoplasm | - | PAS_chr1-1_0063 | -
UTPH1_no_2_fwd: UTP diphosphohydrolase | 2 H2O + UTP → 2 H+ + 2 Phosphate + UMP | cytoplasm | - | PAS_chr3_1255 | -
GLCS2_no_1_fwd: glycogen synthase (UDPGlc) | UDP-glucose → H+ + UDP + Glycogen | cytoplasm | - | PAS_chr4_0847 | -
GLCGSD_no_1_fwd: glucan 1,4-alpha-glucosidase | H2O + Glycogen → D-Glucose | cytoplasm | - | PAS_chr4_0579 | -
GLCGSD_no_2_fwd: glucan 1,4-alpha-glucosidase | H2O + Glycogen → D-Glucose | cytoplasm | - | PAS_chr2-2_0437 | -
GLCP_no_1_fwd: glycogen phosphorylase | Phosphate + Glycogen → alpha-D-Glucose 1-phosphate | cytoplasm | - | PAS_chr2-1_0173 | -
GLCS2_no_2_fwd: glycogen synthase (UDPGlc) | UDP-glucose → H+ + UDP + Glycogen | cytoplasm | - | PAS_chr3_0781 | -
ERGSTGLCT_no_1_fwd: UDP-glucose:ergosterol glucosyltransferase | UDP-glucose + Ergosterol → H+ + UDP + ergosterol 3-beta-D-glucoside | cytoplasm | - | PAS_chr4_0167 | -
DASYN_PP_no_1_rvs: CDP-Diacylglycerol synthetase, yeast-specific | Diphosphate + CDP-diacylglycerol → H+ + CTP + Phosphatidate, yeast-specific | cytoplasm | - | PAS_chr2-2_0044 | -
PSERS_PP_no_1_fwd: phosphatidylserine synthase, yeast-specific | L-Serine + CDP-diacylglycerol → H+ + CMP + phosphatidylserine, yeast-specific | cytoplasm | - | PAS_chr1-1_0420 | -
PEH_no_1_fwd: Phosphatidylethanolamine ethanolaminephosphohydrolase | H2O + phosphatidylethanolamine, yeast-specific → H+ + Ethanolamine phosphate + 1,2-Diacylglycerol, yeast-specific | cytoplasm | - | PAS_chr4_0700 | -
ETHAPT_PP_no_1_rvs: Ethanolaminephosphotransferase, yeast-specific | H+ + CMP + phosphatidylethanolamine, yeast-specific → 1,2-Diacylglycerol, yeast-specific + CDP-ethanolamine | cytoplasm | - | PAS_chr2-2_0357 | -
PETOHM_PP_no_1_fwd: phosphatidylethanolamine N-methyltransferase, yeast-specific | S-Adenosyl-L-methionine + phosphatidylethanolamine, yeast-specific → H+ + S-Adenosyl-L-homocysteine + Phosphatidyl-N-methylethanolamine, yeast-specific | cytoplasm | - | PAS_chr1-4_0093 | -
MFAPS_PP_no_1_fwd: methylene-fatty-acyl-phospholipid synthase, yeast-specific | S-Adenosyl-L-methionine + Phosphatidyl-N-methylethanolamine, yeast-specific → H+ + S-Adenosyl-L-homocysteine + Phosphatidyl-N-dimethylethanolamine | cytoplasm | - | PAS_chr3_0859 | -
PMETM_PP_no_1_fwd: Phosphatidyl-N-methylethanolamine N-methyltransferase, yeast-specific | S-Adenosyl-L-methionine + Phosphatidyl-N-dimethylethanolamine → H+ + S-Adenosyl-L-homocysteine + Phosphatidylcholine, yeast-specific | cytoplasm | - | PAS_chr3_0859 | -
PLD_PP_no_1_fwd: phospholipase D, yeast-specific | H2O + Phosphatidylcholine, yeast-specific → H+ + Choline + Phosphatidate, yeast-specific | cytoplasm | - | PAS_chr3_0646 | -
PMETM_PP_no_2_fwd: Phosphatidyl-N-methylethanolamine N-methyltransferase, yeast-specific | S-Adenosyl-L-methionine + Phosphatidyl-N-dimethylethanolamine → H+ + S-Adenosyl-L-homocysteine + Phosphatidylcholine, yeast-specific | cytoplasm | - | PAS_chr1-4_0093 | -
MFAPS_PP_no_2_fwd: methylene-fatty-acyl-phospholipid synthase, yeast-specific | S-Adenosyl-L-methionine + Phosphatidyl-N-methylethanolamine, yeast-specific → H+ + S-Adenosyl-L-homocysteine + Phosphatidyl-N-dimethylethanolamine | cytoplasm | - | PAS_chr1-4_0093 | -
GLNTRAT_no_1_fwd: glutamyl-tRNA(Gln) amidotransferase | H2O + L-Glutamine + ATP + L-Glutamyl-tRNA(Gln) → H+ + Phosphate + L-Glutamate + ADP + L-Glutaminyl-tRNA(Gln) | cytoplasm | - | PAS_chr2-1_0400 | -
r_PAS_FragB_0064_peptide_translation | 1430 H2O + 715 ATP + 715 GTP + 12 L-Tyrosyl-tRNA(Tyr) + 27 L-Alanyl-tRNA(Ala) + 20 L-Arginyl-tRNA(Arg) + 17 L-Asparaginyl-tRNA(Asn) + 4 L-Cysteinyl-tRNA(Cys) + 15 L-Glutaminyl-tRNA(Gln) + 12 Glycyl-tRNA(Gly) + 6 L-Histidyl-tRNA(His) + 17 L-Isoleucyl-tRNA(Ile) + 33 L-Leucyl-tRNA(Leu) + 16 L-Lysine-tRNA (Lys) + 7 L-Methionyl-tRNA (Met) + 20 L-Phenylalanyl-tRNA(Phe) + 14 L-Prolyl-tRNA(Pro) + 37 L-Seryl-tRNA(Ser) + 34 L-Threonyl-tRNA(Thr) + L-Tryptophanyl-tRNA(Trp) + 24 L-Valyl-tRNA(Val) + 18 L-Aspartyl-tRNA(Asp) + 23 L-Glutamyl-tRNA(Glu) → 1430 H+ + 1430 Phosphate + 715 ADP + 715 GDP + 12 tRNA(Tyr) + 27 tRNA(Ala) + 20 tRNA(Arg) + 17 tRNA(Asn) + 4 tRNA(Cys) + 15 tRNA(Gln) + 12 tRNA(Gly) + 6 tRNA(His) + 17 tRNA(Ile) + 33 tRNA(Leu) + 16 tRNA(Lys) + 7 tRNA(Met) + 20 tRNA(Phe) + 14 tRNA(Pro) + 37 tRNA(Ser) + 34 tRNA(Thr) + tRNA(Trp) + 24 tRNA(Val) + 18 tRNA(Asp) + 23 tRNA (Glu) + PAS_FragB_0064_peptide | cytoplasm | - | - | -
PAS_FragB_0064_folding_c: PAS_FragB_0064 folding into c | PAS_FragB_0064_peptide → PAS_FragB_0064_folding | cytoplasm | - | - | -
PFK26_no_4_fwd_complex_formation | PAS_FragB_0064_folding → PFK26_no_4_fwd_complex | cytoplasm | - | - | -
PAS_FragB_0064_misfold_c: PAS_FragB_0064 Misfolding | PAS_FragB_0064_folding → PAS_FragB_0064_misfolding | cytoplasm | - | - | -
PAS_FragB_0064_degradation_misfolding_c: PAS_FragB_0064 Misfolding | PAS_FragB_0064_misfolding → PAS_FragB_0064_subunit | cytoplasm | - | - | -
r_PAS_FragB_0064_subunit_degradation | 462 H2O + 462 ATP + PAS_FragB_0064_subunit → 462 H+ + 462 Phosphate + 15 L-Glutamine + 23 L-Glutamate + 462 ADP + 7 L-Methionine + 37 L-Serine + 27 L-Alanine + 18 L-Aspartate + 12 Glycine + 17 L-Asparagine + 20 L-Arginine + L-Tryptophan + 20 L-Phenylalanine + 16 L-Lysine + 12 L-Tyrosine + 34 L-Threonine + 4 L-Cysteine + 33 L-Leucine + 6 L-Histidine + 24 L-Valine + 14 L-Proline + 17 L-Isoleucine | cytoplasm | - | - | -
ASPTRNAQL_no_1_fwd: Asp-tRNA(Asn):L-glutamine amido-ligase (ADP-forming) | H2O + L-Glutamine + ATP + L-Aspartyl-tRNA(Asn) → Phosphate + L-Glutamate + ADP + L-Asparaginyl-tRNA(Asn) | cytoplasm | - | PAS_chr2-1_0400 | -
r_PAS_FragD_0026_peptide_translation | 3326 H2O + 1663 ATP + 1663 GTP + 15 L-Tyrosyl-tRNA(Tyr) + 71 L-Alanyl-tRNA(Ala) + 48 L-Arginyl-tRNA(Arg) + 36 L-Asparaginyl-tRNA(Asn) + 5 L-Cysteinyl-tRNA(Cys) + 26 L-Glutaminyl-tRNA(Gln) + 61 Glycyl-tRNA(Gly) + 9 L-Histidyl-tRNA(His) + 60 L-Isoleucyl-tRNA(Ile) + 72 L-Leucyl-tRNA(Leu) + 50 L-Lysine-tRNA (Lys) + 22 L-Methionyl-tRNA (Met) + 32 L-Phenylalanyl-tRNA(Phe) + 41 L-Prolyl-tRNA(Pro) + 53 L-Seryl-tRNA(Ser) + 37 L-Threonyl-tRNA(Thr) + L-Tryptophanyl-tRNA(Trp) + 56 L-Valyl-tRNA(Val) + 71 L-Aspartyl-tRNA(Asp) + 65 L-Glutamyl-tRNA(Glu) → 3326 H+ + 3326 Phosphate + 1663 ADP + 1663 GDP + 15 tRNA(Tyr) + 71 tRNA(Ala) + 48 tRNA(Arg) + 36 tRNA(Asn) + 5 tRNA(Cys) + 26 tRNA(Gln) + 61 tRNA(Gly) + 9 tRNA(His) + 60 tRNA(Ile) + 72 tRNA(Leu) + 50 tRNA(Lys) + 22 tRNA(Met) + 32 tRNA(Phe) + 41 tRNA(Pro) + 53 tRNA(Ser) + 37 tRNA(Thr) + tRNA(Trp) + 56 tRNA(Val) + 71 tRNA(Asp) + 65 tRNA (Glu) + PAS_FragD_0026_peptide | cytoplasm | - | - | -
PAS_FragD_0026_folding_c: PAS_FragD_0026 folding into c | PAS_FragD_0026_peptide → PAS_FragD_0026_folding | cytoplasm | - | - | -
NTP1er_no_4_fwd_complex_formation | PAS_FragD_0026_folding → NTP1er_no_4_fwd_complex | cytoplasm | - | - | -
PAS_FragD_0026_misfold_c: PAS_FragD_0026 Misfolding | PAS_FragD_0026_folding → PAS_FragD_0026_misfolding | cytoplasm | - | - | -
PAS_FragD_0026_degradation_misfolding_c: PAS_FragD_0026 Misfolding | PAS_FragD_0026_misfolding → PAS_FragD_0026_subunit | cytoplasm | - | - | -
r_PAS_FragD_0026_subunit_degradation | 1079 H2O + 1079 ATP + PAS_FragD_0026_subunit → 1079 H+ + 1079 Phosphate + 26 L-Glutamine + 65 L-Glutamate + 1079 ADP + 22 L-Methionine + 53 L-Serine + 71 L-Alanine + 71 L-Aspartate + 61 Glycine + 36 L-Asparagine + 48 L-Arginine + L-Tryptophan + 32 L-Phenylalanine + 50 L-Lysine + 15 L-Tyrosine + 37 L-Threonine + 5 L-Cysteine + 72 L-Leucine + 9 L-Histidine + 56 L-Valine + 41 L-Proline + 60 L-Isoleucine | cytoplasm | - | - | -
ANS_no_1_fwd: anthranilate synthase | L-Glutamine + chorismate → H+ + L-Glutamate + Pyruvate + Anthranilate | cytoplasm | - | PAS_chr3_0962 | -
ANS_no_2_fwd: anthranilate synthase | L-Glutamine + chorismate → H+ + L-Glutamate + Pyruvate + Anthranilate | cytoplasm | - | PAS_chr2-1_0158 | -
ANS_no_3_fwd: anthranilate synthase | L-Glutamine + chorismate → H+ + L-Glutamate + Pyruvate + Anthranilate | cytoplasm | - | PAS_chr2-2_0075 | -
ARMT_no_1_fwd: hnRNP arginine N-methyltransferase | S-Adenosyl-L-methionine + L-Histidine → H+ + S-Adenosyl-L-homocysteine + N(pai)-Methyl-L-histidine | cytoplasm | - | PAS_chr1-3_0033 | -
ILETRS_no_1_fwd: Isoleucyl-tRNA synthetase | ATP + L-Isoleucine + tRNA(Ile) → Diphosphate + AMP + L-Isoleucyl-tRNA(Ile) | cytoplasm | - | PAS_chr4_0709 | -
r_PAS_c034_0014_peptide_translation | 1682 H2O + 841 ATP + 841 GTP + 12 L-Tyrosyl-tRNA(Tyr) + 34 L-Alanyl-tRNA(Ala) + 26 L-Arginyl-tRNA(Arg) + 11 L-Asparaginyl-tRNA(Asn) + L-Cysteinyl-tRNA(Cys) + 20 L-Glutaminyl-tRNA(Gln) + 29 Glycyl-tRNA(Gly) + 12 L-Histidyl-tRNA(His) + 19 L-Isoleucyl-tRNA(Ile) + 38 L-Leucyl-tRNA(Leu) + 25 L-Lysine-tRNA (Lys) + 2 L-Methionyl-tRNA (Met) + 25 L-Phenylalanyl-tRNA(Phe) + 25 L-Prolyl-tRNA(Pro) + 31 L-Seryl-tRNA(Ser) + 23 L-Threonyl-tRNA(Thr) + 6 L-Tryptophanyl-tRNA(Trp) + 25 L-Valyl-tRNA(Val) + 27 L-Aspartyl-tRNA(Asp) + 29 L-Glutamyl-tRNA(Glu) → 1682 H+ + 1682 Phosphate + 841 ADP + 841 GDP + 12 tRNA(Tyr) + 34 tRNA(Ala) + 26 tRNA(Arg) + 11 tRNA(Asn) + tRNA(Cys) + 20 tRNA(Gln) + 29 tRNA(Gly) + 12 tRNA(His) + 19 tRNA(Ile) + 38 tRNA(Leu) + 25 tRNA(Lys) + 2 tRNA(Met) + 25 tRNA(Phe) + 25 tRNA(Pro) + 31 tRNA(Ser) + 23 tRNA(Thr) + 6 tRNA(Trp) + 25 tRNA(Val) + 27 tRNA(Asp) + 29 tRNA (Glu) + PAS_c034_0014_peptide | cytoplasm | - | - | -
PAS_c034_0014_folding_c: PAS_c034_0014 folding into c | PAS_c034_0014_peptide → PAS_c034_0014_folding | cytoplasm | - | - | -
TAUDO_no_3_fwd_complex_formation | PAS_c034_0014_folding → TAUDO_no_3_fwd_complex | cytoplasm | - | - | -
PAS_c034_0014_misfold_c: PAS_c034_0014 Misfolding | PAS_c034_0014_folding → PAS_c034_0014_misfolding | cytoplasm | - | - | -
PAS_c034_0014_degradation_misfolding_c: PAS_c034_0014 Misfolding | PAS_c034_0014_misfolding → PAS_c034_0014_subunit | cytoplasm | - | - | -
r_PAS_c034_0014_subunit_degradation | 544 H2O + 544 ATP + PAS_c034_0014_subunit → 544 H+ + 544 Phosphate + 20 L-Glutamine + 29 L-Glutamate + 544 ADP + 2 L-Methionine + 31 L-Serine + 34 L-Alanine + 27 L-Aspartate + 29 Glycine + 11 L-Asparagine + 26 L-Arginine + 6 L-Tryptophan + 25 L-Phenylalanine + 25 L-Lysine + 12 L-Tyrosine + 23 L-Threonine + L-Cysteine + 38 L-Leucine + 12 L-Histidine + 25 L-Valine + 25 L-Proline + 19 L-Isoleucine | cytoplasm | - | - | -
LEUTRS_no_1_fwd: Leucyl-tRNA synthetase | ATP + L-Leucine + tRNA(Leu) → Diphosphate + AMP + L-Leucyl-tRNA(Leu) | cytoplasm | - | PAS_chr4_0393 | -
r_PAS_c034_0024_peptide_translation | 2538 H2O + 1269 ATP + 1269 GTP + 28 L-Tyrosyl-tRNA(Tyr) + 49 L-Alanyl-tRNA(Ala) + 34 L-Arginyl-tRNA(Arg) + 28 L-Asparaginyl-tRNA(Asn) + 6 L-Cysteinyl-tRNA(Cys) + 18 L-Glutaminyl-tRNA(Gln) + 37 Glycyl-tRNA(Gly) + 9 L-Histidyl-tRNA(His) + 51 L-Isoleucyl-tRNA(Ile) + 58 L-Leucyl-tRNA(Leu) + 29 L-Lysine-tRNA (Lys) + 19 L-Methionyl-tRNA (Met) + 40 L-Phenylalanyl-tRNA(Phe) + 24 L-Prolyl-tRNA(Pro) + 44 L-Seryl-tRNA(Ser) + 33 L-Threonyl-tRNA(Thr) + 24 L-Tryptophanyl-tRNA(Trp) + 34 L-Valyl-tRNA(Val) + 28 L-Aspartyl-tRNA(Asp) + 41 L-Glutamyl-tRNA(Glu) → 2538 H+ + 2538 Phosphate + 1269 ADP + 1269 GDP + 28 tRNA(Tyr) + 49 tRNA(Ala) + 34 tRNA(Arg) + 28 tRNA(Asn) + 6 tRNA(Cys) + 18 tRNA(Gln) + 37 tRNA(Gly) + 9 tRNA(His) + 51 tRNA(Ile) + 58 tRNA(Leu) + 29 tRNA(Lys) + 19 tRNA(Met) + 40 tRNA(Phe) + 24 tRNA(Pro) + 44 tRNA(Ser) + 33 tRNA(Thr) + 24 tRNA(Trp) + 34 tRNA(Val) + 28 tRNA(Asp) + 41 tRNA (Glu) + PAS_c034_0024_peptide | cytoplasm | - | - | -
PAS_c034_0024_Post_translation_PSTA_sec_RAC_complex | PAS_c034_0024_peptide → PAS_c034_0024_translocate_1 | cytoplasm | - | - | -
PAS_c034_0024_Post_translation_PSTA_sec_Ssa1_Ydj1_Snl1_complex | H2O + ATP + PAS_c034_0024_translocate_1 → H+ + Phosphate + ADP + PAS_c034_0024_translocate_2 | cytoplasm | - | - | -
PAS_c034_0024_Post_translation_PSTA_sec_SEC61SEC63C_complex | PAS_c034_0024_translocate_2 → PAS_c034_0024_translocate_3 | cytoplasm | - | - | -
LYSTRS_no_1_fwd: Lysyl-tRNA synthetase | ATP + L-Lysine + tRNA(Lys) → Diphosphate + AMP + L-Lysine-tRNA (Lys) | cytoplasm | - | PAS_chr3_0949 | -
r_PAS_c034_0025_peptide_translation | 1182 H2O + 591 ATP + 591 GTP + 24 L-Tyrosyl-tRNA(Tyr) + 8 L-Alanyl-tRNA(Ala) + 10 L-Arginyl-tRNA(Arg) + 13 L-Asparaginyl-tRNA(Asn) + 2 L-Cysteinyl-tRNA(Cys) + 6 L-Glutaminyl-tRNA(Gln) + 20 Glycyl-tRNA(Gly) + 7 L-Histidyl-tRNA(His) + 25 L-Isoleucyl-tRNA(Ile) + 33 L-Leucyl-tRNA(Leu) + 15 L-Lysine-tRNA (Lys) + 9 L-Methionyl-tRNA (Met) + 26 L-Phenylalanyl-tRNA(Phe) + 9 L-Prolyl-tRNA(Pro) + 16 L-Seryl-tRNA(Ser) + 20 L-Threonyl-tRNA(Thr) + 10 L-Tryptophanyl-tRNA(Trp) + 16 L-Valyl-tRNA(Val) + 9 L-Aspartyl-tRNA(Asp) + 17 L-Glutamyl-tRNA(Glu) → 1182 H+ + 1182 Phosphate + 591 ADP + 591 GDP + 24 tRNA(Tyr) + 8 tRNA(Ala) + 10 tRNA(Arg) + 13 tRNA(Asn) + 2 tRNA(Cys) + 6 tRNA(Gln) + 20 tRNA(Gly) + 7 tRNA(His) + 25 tRNA(Ile) + 33 tRNA(Leu) + 15 tRNA(Lys) + 9 tRNA(Met) + 26 tRNA(Phe) + 9 tRNA(Pro) + 16 tRNA(Ser) + 20 tRNA(Thr) + 10 tRNA(Trp) + 16 tRNA(Val) + 9 tRNA(Asp) + 17 tRNA (Glu) + PAS_c034_0025_peptide | cytoplasm | - | - | -
PAS_c034_0025_Post_translation_PSTA_sec_RAC_complex | PAS_c034_0025_peptide → PAS_c034_0025_translocate_1 | cytoplasm | - | - | -
PAS_c034_0025_Post_translation_PSTA_sec_Ssa1_Ydj1_Snl1_complex | H2O + ATP + PAS_c034_0025_translocate_1 → H+ + Phosphate + ADP + PAS_c034_0025_translocate_2 | cytoplasm | - | - | -
PAS_c034_0025_Post_translation_PSTA_sec_SEC61SEC63C_complex | PAS_c034_0025_translocate_2 → PAS_c034_0025_translocate_3 | cytoplasm | - | - | -
PHETRS_no_1_fwd: Phenylalanyl-tRNA synthetase | ATP + L-Phenylalanine + tRNA(Phe) → Diphosphate + AMP + L-Phenylalanyl-tRNA(Phe) | cytoplasm | - | PAS_chr3_0144 and PAS_chr4_0276 | -
r_PAS_c034_0037_peptide_translation | 1674 H2O + 837 ATP + 837 GTP + 19 L-Tyrosyl-tRNA(Tyr) + 26 L-Alanyl-tRNA(Ala) + 17 L-Arginyl-tRNA(Arg) + 20 L-Asparaginyl-tRNA(Asn) + 6 L-Cysteinyl-tRNA(Cys) + 14 L-Glutaminyl-tRNA(Gln) + 16 Glycyl-tRNA(Gly) + 9 L-Histidyl-tRNA(His) + 37 L-Isoleucyl-tRNA(Ile) + 57 L-Leucyl-tRNA(Leu) + 16 L-Lysine-tRNA (Lys) + 7 L-Methionyl-tRNA (Met) + 32 L-Phenylalanyl-tRNA(Phe) + 16 L-Prolyl-tRNA(Pro) + 36 L-Seryl-tRNA(Ser) + 18 L-Threonyl-tRNA(Thr) + 10 L-Tryptophanyl-tRNA(Trp) + 32 L-Valyl-tRNA(Val) + 17 L-Aspartyl-tRNA(Asp) + 13 L-Glutamyl-tRNA(Glu) → 1674 H+ + 1674 Phosphate + 837 ADP + 837 GDP + 19 tRNA(Tyr) + 26 tRNA(Ala) + 17 tRNA(Arg) + 20 tRNA(Asn) + 6 tRNA(Cys) + 14 tRNA(Gln) + 16 tRNA(Gly) + 9 tRNA(His) + 37 tRNA(Ile) + 57 tRNA(Leu) + 16 tRNA(Lys) + 7 tRNA(Met) + 32 tRNA(Phe) + 16 tRNA(Pro) + 36 tRNA(Ser) + 18 tRNA(Thr) + 10 tRNA(Trp) + 32 tRNA(Val) + 17 tRNA(Asp) + 13 tRNA (Glu) + PAS_c034_0037_peptide | cytoplasm | - | - | -
PAS_c034_0037_Post_translation_PSTA_sec_RAC_complex | PAS_c034_0037_peptide → PAS_c034_0037_translocate_1 | cytoplasm | - | - | -
PAS_c034_0037_Post_translation_PSTA_sec_Ssa1_Ydj1_Snl1_complex | H2O + ATP + PAS_c034_0037_translocate_1 → H+ + Phosphate + ADP + PAS_c034_0037_translocate_2 | cytoplasm | - | - | -
PAS_c034_0037_Post_translation_PSTA_sec_SEC61SEC63C_complex | PAS_c034_0037_translocate_2 → PAS_c034_0037_translocate_3 | cytoplasm | - | - | -
PROTRS_no_2_fwd: Prolyl-tRNA synthetase | ATP + L-Proline + tRNA(Pro) → Diphosphate + AMP + L-Prolyl-tRNA(Pro) | cytoplasm | - | PAS_chr1-1_0391 | -
r_PAS_c121_0002_peptide_translation | 1878 H2O + 939 ATP + 939 GTP + 17 L-Tyrosyl-tRNA(Tyr) + 28 L-Alanyl-tRNA(Ala) + 28 L-Arginyl-tRNA(Arg) + 17 L-Asparaginyl-tRNA(Asn) + 9 L-Cysteinyl-tRNA(Cys) + 12 L-Glutaminyl-tRNA(Gln) + 21 Glycyl-tRNA(Gly) + 10 L-Histidyl-tRNA(His) + 38 L-Isoleucyl-tRNA(Ile) + 46 L-Leucyl-tRNA(Leu) + 28 L-Lysine-tRNA (Lys) + 8 L-Methionyl-tRNA (Met) + 32 L-Phenylalanyl-tRNA(Phe) + 19 L-Prolyl-tRNA(Pro) + 34 L-Seryl-tRNA(Ser) + 22 L-Threonyl-tRNA(Thr) + 2 L-Tryptophanyl-tRNA(Trp) + 34 L-Valyl-tRNA(Val) + 29 L-Aspartyl-tRNA(Asp) + 35 L-Glutamyl-tRNA(Glu) → 1878 H+ + 1878 Phosphate + 939 ADP + 939 GDP + 17 tRNA(Tyr) + 28 tRNA(Ala) + 28 tRNA(Arg) + 17 tRNA(Asn) + 9 tRNA(Cys) + 12 tRNA(Gln) + 21 tRNA(Gly) + 10 tRNA(His) + 38 tRNA(Ile) + 46 tRNA(Leu) + 28 tRNA(Lys) + 8 tRNA(Met) + 32 tRNA(Phe) + 19 tRNA(Pro) + 34 tRNA(Ser) + 22 tRNA(Thr) + 2 tRNA(Trp) + 34 tRNA(Val) + 29 tRNA(Asp) + 35 tRNA (Glu) + PAS_c121_0002_peptide | cytoplasm | - | - | -
PAS_c121_0002_Post_translation_PSTA_sec_RAC_complex | PAS_c121_0002_peptide → PAS_c121_0002_translocate_1 | cytoplasm | - | - | -
PAS_c121_0002_Post_translation_PSTA_sec_Ssa1_Ydj1_Snl1_complex | H2O + ATP + PAS_c121_0002_translocate_1 → H+ + Phosphate + ADP + PAS_c121_0002_translocate_2 | cytoplasm | - | - | -
PAS_c121_0002_Post_translation_PSTA_sec_SEC61SEC63C_complex | PAS_c121_0002_translocate_2 → PAS_c121_0002_translocate_3 | cytoplasm | - | - | -
SERTRS_no_1_fwd: Seryl-tRNA synthetase | ATP + L-Serine + tRNA(Ser) → Diphosphate + AMP + L-Seryl-tRNA(Ser) | cytoplasm | - | PAS_chr1-4_0104 | -
r_PAS_c121_0009_peptide_translation | 3210 H2O + 1605 ATP + 1605 GTP + 45 L-Tyrosyl-tRNA(Tyr) + 37 L-Alanyl-tRNA(Ala) + 39 L-Arginyl-tRNA(Arg) + 48 L-Asparaginyl-tRNA(Asn) + 7 L-Cysteinyl-tRNA(Cys) + 24 L-Glutaminyl-tRNA(Gln) + 30 Glycyl-tRNA(Gly) + 30 L-Histidyl-tRNA(His) + 44 L-Isoleucyl-tRNA(Ile) + 69 L-Leucyl-tRNA(Leu) + 60 L-Lysine-tRNA (Lys) + 16 L-Methionyl-tRNA (Met) + 38 L-Phenylalanyl-tRNA(Phe) + 47 L-Prolyl-tRNA(Pro) + 67 L-Seryl-tRNA(Ser) + 45 L-Threonyl-tRNA(Thr) + 9 L-Tryptophanyl-tRNA(Trp) + 35 L-Valyl-tRNA(Val) + 60 L-Aspartyl-tRNA(Asp) + 52 L-Glutamyl-tRNA(Glu) → 3210 H+ + 3210 Phosphate + 1605 ADP + 1605 GDP + 45 tRNA(Tyr) + 37 tRNA(Ala) + 39 tRNA(Arg) + 48 tRNA(Asn) + 7 tRNA(Cys) + 24 tRNA(Gln) + 30 tRNA(Gly) + 30 tRNA(His) + 44 tRNA(Ile) + 69 tRNA(Leu) + 60 tRNA(Lys) + 16 tRNA(Met) + 38 tRNA(Phe) + 47 tRNA(Pro) + 67 tRNA(Ser) + 45 tRNA(Thr) + 9 tRNA(Trp) + 35 tRNA(Val) + 60 tRNA(Asp) + 52 tRNA (Glu) + PAS_c121_0009_peptide | cytoplasm | - | - | -
PAS_c121_0009_folding_c: PAS_c121_0009 folding into c | PAS_c121_0009_peptide → PAS_c121_0009_folding | cytoplasm | - | - | -
AMPN_no_1_fwd_complex_formation | PAS_c121_0009_folding → AMPN_no_1_fwd_complex | cytoplasm | - | - | -
AMPDA_no_1_fwd_complex_formation | PAS_c121_0009_folding → AMPDA_no_1_fwd_complex | cytoplasm | - | - | -
PAS_c121_0009_misfold_c: PAS_c121_0009 Misfolding | PAS_c121_0009_folding → PAS_c121_0009_misfolding | cytoplasm | - | - | -
PAS_c121_0009_degradation_misfolding_c: PAS_c121_0009 Misfolding | PAS_c121_0009_misfolding → PAS_c121_0009_subunit | cytoplasm | - | - | -
r_PAS_c121_0009_subunit_degradation | 1041 H2O + 1041 ATP + PAS_c121_0009_subunit → 1041 H+ + 1041 Phosphate + 24 L-Glutamine + 52 L-Glutamate + 1041 ADP + 16 L-Methionine + 67 L-Serine + 37 L-Alanine + 60 L-Aspartate + 30 Glycine + 48 L-Asparagine + 39 L-Arginine + 9 L-Tryptophan + 38 L-Phenylalanine + 60 L-Lysine + 45 L-Tyrosine + 45 L-Threonine + 7 L-Cysteine + 69 L-Leucine + 30 L-Histidine + 35 L-Valine + 47 L-Proline + 44 L-Isoleucine | cytoplasm | - | - | -
TRPS2_no_2_fwd: tryptophan synthase (indole) | L-Serine + Indole → H2O + L-Tryptophan | cytoplasm | - | PAS_chr2-1_0679 | -
TRPTRS_no_1_fwd: Tryptophanyl-tRNA synthetase | ATP + L-Tryptophan + tRNA(Trp) → Diphosphate + AMP + L-Tryptophanyl-tRNA(Trp) | cytoplasm | - | PAS_chr3_0165 | -
r_PAS_c131_0017_peptide_translation | 1898 H2O + 949 ATP + 949 GTP + 21 L-Tyrosyl-tRNA(Tyr) + 24 L-Alanyl-tRNA(Ala) + 19 L-Arginyl-tRNA(Arg) + 22 L-Asparaginyl-tRNA(Asn) + 6 L-Cysteinyl-tRNA(Cys) + 22 L-Glutaminyl-tRNA(Gln) + 36 Glycyl-tRNA(Gly) + 15 L-Histidyl-tRNA(His) + 34 L-Isoleucyl-tRNA(Ile) + 44 L-Leucyl-tRNA(Leu) + 25 L-Lysine-tRNA (Lys) + 10 L-Methionyl-tRNA (Met) + 25 L-Phenylalanyl-tRNA(Phe) + 19 L-Prolyl-tRNA(Pro) + 32 L-Seryl-tRNA(Ser) + 18 L-Threonyl-tRNA(Thr) + 8 L-Tryptophanyl-tRNA(Trp) + 40 L-Valyl-tRNA(Val) + 18 L-Aspartyl-tRNA(Asp) + 36 L-Glutamyl-tRNA(Glu) → 1898 H+ + 1898 Phosphate + 949 ADP + 949 GDP + 21 tRNA(Tyr) + 24 tRNA(Ala) + 19 tRNA(Arg) + 22 tRNA(Asn) + 6 tRNA(Cys) + 22 tRNA(Gln) + 36 tRNA(Gly) + 15 tRNA(His) + 34 tRNA(Ile) + 44 tRNA(Leu) + 25 tRNA(Lys) + 10 tRNA(Met) + 25 tRNA(Phe) + 19 tRNA(Pro) + 32 tRNA(Ser) + 18 tRNA(Thr) + 8 tRNA(Trp) + 40 tRNA(Val) + 18 tRNA(Asp) + 36 tRNA (Glu) + PAS_c131_0017_peptide | cytoplasm | - | - | -
PAS_c131_0017_folding_c: PAS_c131_0017 folding into c | PAS_c131_0017_peptide → PAS_c131_0017_folding | cytoplasm | - | - | -
TRE6PP_no_1_fwd_complex_formation | PAS_c131_0017_folding + PAS_chr1-3_0054_folding + PAS_chr2-1_0739_folding → TRE6PP_no_1_fwd_complex | cytoplasm | - | - | -
TRE6PS_no_1_fwd_complex_formation | PAS_c131_0017_folding + PAS_chr1-3_0054_folding + PAS_chr2-1_0739_folding → TRE6PS_no_1_fwd_complex | cytoplasm | - | - | -
PAS_c131_0017_misfold_c: PAS_c131_0017 Misfolding | PAS_c131_0017_folding → PAS_c131_0017_misfolding | cytoplasm | - | - | -
PAS_c131_0017_degradation_misfolding_c: PAS_c131_0017 Misfolding | PAS_c131_0017_misfolding → PAS_c131_0017_subunit | cytoplasm | - | - | -
r_PAS_c131_0017_subunit_degradation | 614 H2O + 614 ATP + PAS_c131_0017_subunit → 614 H+ + 614 Phosphate + 22 L-Glutamine + 36 L-Glutamate + 614 ADP + 10 L-Methionine + 32 L-Serine + 24 L-Alanine + 18 L-Aspartate + 36 Glycine + 22 L-Asparagine + 19 L-Arginine + 8 L-Tryptophan + 25 L-Phenylalanine + 25 L-Lysine + 21 L-Tyrosine + 18 L-Threonine + 6 L-Cysteine + 44 L-Leucine + 15 L-Histidine + 40 L-Valine + 19 L-Proline + 34 L-Isoleucine | cytoplasm | - | - | -
SERSECTRSm_no_1_fwd: L-serine:tRNASec ligase (AMP-forming) | ATP + L-Serine + tRNA(Sec) → Diphosphate + AMP + L-Seryl-tRNA(Sec) | cytoplasm | - | PAS_chr1-4_0463 | -
SERD_L_no_1_fwd: L-serine deaminase | L-Serine → Ammonium + Pyruvate | cytoplasm | - | PAS_chr1-4_0243 | -
SERD_L_no_2_fwd: L-serine deaminase | L-Serine → Ammonium + Pyruvate | cytoplasm | - | PAS_chr2-2_0408 | -
SERTRS_no_2_fwd: Seryl-tRNA synthetase | ATP + L-Serine + tRNA(Ser) → Diphosphate + AMP + L-Seryl-tRNA(Ser) | cytoplasm | - | PAS_chr1-4_0463 | -
r_PAS_c131_0021_peptide_translation | 1994 H2O + 997 ATP + 997 GTP + 17 L-Tyrosyl-tRNA(Tyr) + 34 L-Alanyl-tRNA(Ala) + 34 L-Arginyl-tRNA(Arg) + 25 L-Asparaginyl-tRNA(Asn) + L-Cysteinyl-tRNA(Cys) + 13 L-Glutaminyl-tRNA(Gln) + 37 Glycyl-tRNA(Gly) + 8 L-Histidyl-tRNA(His) + 43 L-Isoleucyl-tRNA(Ile) + 39 L-Leucyl-tRNA(Leu) + 23 L-Lysine-tRNA (Lys) + 13 L-Methionyl-tRNA (Met) + 20 L-Phenylalanyl-tRNA(Phe) + 26 L-Prolyl-tRNA(Pro) + 32 L-Seryl-tRNA(Ser) + 30 L-Threonyl-tRNA(Thr) + L-Tryptophanyl-tRNA(Trp) + 31 L-Valyl-tRNA(Val) + 32 L-Aspartyl-tRNA(Asp) + 39 L-Glutamyl-tRNA(Glu) → 1994 H+ + 1994 Phosphate + 997 ADP + 997 GDP + 17 tRNA(Tyr) + 34 tRNA(Ala) + 34 tRNA(Arg) + 25 tRNA(Asn) + tRNA(Cys) + 13 tRNA(Gln) + 37 tRNA(Gly) + 8 tRNA(His) + 43 tRNA(Ile) + 39 tRNA(Leu) + 23 tRNA(Lys) + 13 tRNA(Met) + 20 tRNA(Phe) + 26 tRNA(Pro) + 32 tRNA(Ser) + 30 tRNA(Thr) + tRNA(Trp) + 31 tRNA(Val) + 32 tRNA(Asp) + 39 tRNA (Glu) + PAS_c131_0021_peptide | cytoplasm | - | - | -
PAS_c131_0021_folding_c: PAS_c131_0021 folding into c | PAS_c131_0021_peptide → PAS_c131_0021_folding | cytoplasm | - | - | -
ATPS3g_no_1_fwd_complex_formation | PAS_chr3_0704_folding [cytoplasm] + PAS_chr4_0990_folding [cytoplasm] + PAS_chr1-1_0195_folding [cytoplasm] + PAS_chr3_1236_folding [cell envelope] + PAS_chr2-1_0687_folding [cell envelope] + PAS_c131_0021_folding [cytoplasm] + PAS_chr3_1040_folding [vacuolar membrane] + PAS_chr1-3_0066_folding [endoplasmic reticulum membrane] + PAS_chr2-2_0227_folding [cytoplasm] + PAS_chr4_0255_folding [cytoplasm] + PAS_chr4_0674_folding [vacuolar membrane] + PAS_chr1-1_0309_folding [cytoplasm] + PAS_chr2-1_0246_folding [cytoplasm] → ATPS3g_no_1_fwd_complex [cytoplasm] | several | - | - | -
ATPS3v_no_1_fwd_complex_formation | PAS_chr3_0704_folding [cytoplasm] + PAS_chr4_0990_folding [cytoplasm] + PAS_chr1-1_0195_folding [cytoplasm] + PAS_chr3_1236_folding [cell envelope] + PAS_chr2-1_0687_folding [cell envelope] + PAS_c131_0021_folding [cytoplasm] + PAS_chr3_1040_folding [vacuolar membrane] + PAS_chr1-3_0066_folding [endoplasmic reticulum membrane] + PAS_chr2-2_0227_folding [cytoplasm] + PAS_chr4_0255_folding [cytoplasm] + PAS_chr4_0674_folding [vacuolar membrane] + PAS_chr1-1_0309_folding [cytoplasm] + PAS_chr2-1_0246_folding [cytoplasm] + PAS_chr3_1093_folding [endoplasmic reticulum membrane] → ATPS3v_no_1_fwd_complex [cytoplasm] | several | - | - | -
PAS_c131_0021_misfold_c: PAS_c131_0021 Misfolding | PAS_c131_0021_folding → PAS_c131_0021_misfolding | cytoplasm | - | - | -
PAS_c131_0021_degradation_misfolding_c: PAS_c131_0021 Misfolding | PAS_c131_0021_misfolding → PAS_c131_0021_subunit | cytoplasm | - | - | -
r_PAS_c131_0021_subunit_degradation | 646 H2O + 646 ATP + PAS_c131_0021_subunit → 646 H+ + 646 Phosphate + 13 L-Glutamine + 39 L-Glutamate + 646 ADP + 13 L-Methionine + 32 L-Serine + 34 L-Alanine + 32 L-Aspartate + 37 Glycine + 25 L-Asparagine + 34 L-Arginine + L-Tryptophan + 20 L-Phenylalanine + 23 L-Lysine + 17 L-Tyrosine + 30 L-Threonine + L-Cysteine + 39 L-Leucine + 8 L-Histidine + 31 L-Valine + 26 L-Proline + 43 L-Isoleucine | cytoplasm | - | - | -
TRPS1_no_2_fwd: tryptophan synthase (indoleglycerol phosphate) | L-Serine + C'-(3-Indolyl)-glycerol 3-phosphate → H2O + L-Tryptophan + Glyceraldehyde 3-phosphate | cytoplasm | - | PAS_chr2-1_0679 | -
THRD_L_no_1_fwd: L-threonine deaminase | L-Threonine → Ammonium + 2-Oxobutanoate | cytoplasm | - | PAS_chr1-4_0243 | -
THRD_L_no_2_fwd: L-threonine deaminase | L-Threonine → Ammonium + 2-Oxobutanoate | cytoplasm | - | PAS_chr2-2_0408 | -
THRTRS_no_1_fwd: Threonyl-tRNA synthetase | ATP + L-Threonine + tRNA(Thr) → Diphosphate + AMP + L-Threonyl-tRNA(Thr) | cytoplasm | - | PAS_chr2-2_0238 | -
r_PAS_chr1-1_0002_peptide_translation | 3590 H2O + 1795 ATP + 1795 GTP + 21 L-Tyrosyl-tRNA(Tyr) + 87 L-Alanyl-tRNA(Ala) + 35 L-Arginyl-tRNA(Arg) + 24 L-Asparaginyl-tRNA(Asn) + 10 L-Cysteinyl-tRNA(Cys) + 25 L-Glutaminyl-tRNA(Gln) + 70 Glycyl-tRNA(Gly) + 15 L-Histidyl-tRNA(His) + 66 L-Isoleucyl-tRNA(Ile) + 86 L-Leucyl-tRNA(Leu) + 46 L-Lysine-tRNA (Lys) + 23 L-Methionyl-tRNA (Met) + 39 L-Phenylalanyl-tRNA(Phe) + 37 L-Prolyl-tRNA(Pro) + 51 L-Seryl-tRNA(Ser) + 53 L-Threonyl-tRNA(Thr) + 14 L-Tryptophanyl-tRNA(Trp) + 80 L-Valyl-tRNA(Val) + 53 L-Aspartyl-tRNA(Asp) + 62 L-Glutamyl-tRNA(Glu) → 3590 H+ + 3590 Phosphate + 1795 ADP + 1795 GDP + 21 tRNA(Tyr) + 87 tRNA(Ala) + 35 tRNA(Arg) + 24 tRNA(Asn) + 10 tRNA(Cys) + 25 tRNA(Gln) + 70 tRNA(Gly) + 15 tRNA(His) + 66 tRNA(Ile) + 86 tRNA(Leu) + 46 tRNA(Lys) + 23 tRNA(Met) + 39 tRNA(Phe) + 37 tRNA(Pro) + 51 tRNA(Ser) + 53 tRNA(Thr) + 14 tRNA(Trp) + 80 tRNA(Val) + 53 tRNA(Asp) + 62 tRNA (Glu) + PAS_chr1-1_0002_peptide | cytoplasm | - | - | -
PAS_chr1-1_0002_Post_translation_PSTA_sec_RAC_complex | PAS_chr1-1_0002_peptide → PAS_chr1-1_0002_translocate_1 | cytoplasm | - | - | -
PAS_chr1-1_0002_Post_translation_PSTA_sec_Ssa1_Ydj1_Snl1_complex | H2O + ATP + PAS_chr1-1_0002_translocate_1 → H+ + Phosphate + ADP + PAS_chr1-1_0002_translocate_2 | cytoplasm | - | - | -
PAS_chr1-1_0002_Post_translation_PSTA_sec_SEC61SEC63C_complex | PAS_chr1-1_0002_translocate_2 → PAS_chr1-1_0002_translocate_3 | cytoplasm | - | - | -
TYRTRS_no_1_fwd: tyrosyl-tRNA synthetase | ATP + L-Tyrosine + tRNA(Tyr) → Diphosphate + AMP + L-Tyrosyl-tRNA(Tyr) | cytoplasm | - | PAS_chr4_0522 | -
r_PAS_chr1-1_0005_peptide_translation | 4270 H2O + 2135 ATP + 2135 GTP + 27 L-Tyrosyl-tRNA(Tyr) + 52 L-Alanyl-tRNA(Ala) + 54 L-Arginyl-tRNA(Arg) + 43 L-Asparaginyl-tRNA(Asn) + 16 L-Cysteinyl-tRNA(Cys) + 31 L-Glutaminyl-tRNA(Gln) + 53 Glycyl-tRNA(Gly) + 25 L-Histidyl-tRNA(His) + 57 L-Isoleucyl-tRNA(Ile) + 103 L-Leucyl-tRNA(Leu) + 95 L-Lysine-tRNA (Lys) + 21 L-Methionyl-tRNA (Met) + 48 L-Phenylalanyl-tRNA(Phe) + 53 L-Prolyl-tRNA(Pro) + 100 L-Seryl-tRNA(Ser) + 51 L-Threonyl-tRNA(Thr) + 10 L-Tryptophanyl-tRNA(Trp) + 80 L-Valyl-tRNA(Val) + 73 L-Aspartyl-tRNA(Asp) + 75 L-Glutamyl-tRNA(Glu) → 4270 H+ + 4270 Phosphate + 2135 ADP + 2135 GDP + 27 tRNA(Tyr) + 52 tRNA(Ala) + 54 tRNA(Arg) + 43 tRNA(Asn) + 16 tRNA(Cys) + 31 tRNA(Gln) + 53 tRNA(Gly) + 25 tRNA(His) + 57 tRNA(Ile) + 103 tRNA(Leu) + 95 tRNA(Lys) + 21 tRNA(Met) + 48 tRNA(Phe) + 53 tRNA(Pro) + 100 tRNA(Ser) + 51 tRNA(Thr) + 10 tRNA(Trp) + 80 tRNA(Val) + 73 tRNA(Asp) + 75 tRNA (Glu) + PAS_chr1-1_0005_peptide | cytoplasm | - | - | -